Transport, biofluid in Homo sapiens (part 25 of 78)
Subsystem of Male whole body metabolic reconstruction, Harvetta. (Digital-Metabolic-Twin-Centre/gpuGEM), a genome-scale metabolic model of Homo sapiens. It holds 19248 reactions and 3 genes.

5828. Exchange of 1-Docosahexenoylglycerophosphocholine (Delta 4, 7, 10, 13, 16, 19), Sn1-Lpc (22:6) (frombloodto[e] (Kidney_EX_pcholn226_hs(e)_[bc])
   "1-Docosahexenoylglycerophosphocholine (Delta 4, 7, 10, 13, 16, 19), Sn1-Lpc (22:6)" [bc] => "1-Docosahexenoylglycerophosphocholine (Delta 4, 7, 10, 13, 16, 19), Sn1-Lpc (22:6)" [extracellular space]

5829. Exchange of 1-Docosahexenoylglycerophosphocholine (Delta 4, 7, 10, 13, 16, 19), Sn1-Lpc (22:6) (from[e] toblood) (Kidney_EX_pcholn226_hs(e)_[u])
   "1-Docosahexenoylglycerophosphocholine (Delta 4, 7, 10, 13, 16, 19), Sn1-Lpc (22:6)" [extracellular space] => "1-Docosahexenoylglycerophosphocholine (Delta 4, 7, 10, 13, 16, 19), Sn1-Lpc (22:6)" [compartment u]

5830. Exchange of 1-Docosahexenoylglycerophosphocholine (Delta 4, 7, 10, 13, 16, 19), Sn1-Lpc (22:6) (from[e] toblood) (Agland_EX_pcholn226_hs(e)_[bc])
   "1-Docosahexenoylglycerophosphocholine (Delta 4, 7, 10, 13, 16, 19), Sn1-Lpc (22:6)" [extracellular space] <=> "1-Docosahexenoylglycerophosphocholine (Delta 4, 7, 10, 13, 16, 19), Sn1-Lpc (22:6)" [bc]

5831. Exchange of 1-Docosahexenoylglycerophosphocholine (Delta 4, 7, 10, 13, 16, 19), Sn1-Lpc (22:6) (from[e] toblood) (Stomach_EX_pcholn226_hs(e)_[bc])
   "1-Docosahexenoylglycerophosphocholine (Delta 4, 7, 10, 13, 16, 19), Sn1-Lpc (22:6)" [extracellular space] <=> "1-Docosahexenoylglycerophosphocholine (Delta 4, 7, 10, 13, 16, 19), Sn1-Lpc (22:6)" [bc]

5832. Colon_EX_pcholn226_hs(e)_[bc]
   "1-Docosahexenoylglycerophosphocholine (Delta 4, 7, 10, 13, 16, 19), Sn1-Lpc (22:6)" [bc] => "1-Docosahexenoylglycerophosphocholine (Delta 4, 7, 10, 13, 16, 19), Sn1-Lpc (22:6)" [extracellular space]

5833. Pancreas_EX_pcholn226_hs(e)_[bc]
   "1-Docosahexenoylglycerophosphocholine (Delta 4, 7, 10, 13, 16, 19), Sn1-Lpc (22:6)" [bc] => "1-Docosahexenoylglycerophosphocholine (Delta 4, 7, 10, 13, 16, 19), Sn1-Lpc (22:6)" [extracellular space]

5834. Lung_EX_pcholn226_hs(e)_[bc]
   "1-Docosahexenoylglycerophosphocholine (Delta 4, 7, 10, 13, 16, 19), Sn1-Lpc (22:6)" [extracellular space] <=> "1-Docosahexenoylglycerophosphocholine (Delta 4, 7, 10, 13, 16, 19), Sn1-Lpc (22:6)" [bc]

5835. Exchange of 1-Lignocericylglycerophosphocholine (24:0), Lysopc A C24 (from[e] toblood) (Liver_EX_pcholn24_hs(e)_[bc])
   LysoPC(24:0) [extracellular space] <=> LysoPC(24:0) [bc]

5836. Exchange of 1-Lignocericylglycerophosphocholine (24:0), Lysopc A C24 (frombloodto[e] (Kidney_EX_pcholn24_hs(e)_[bc])
   LysoPC(24:0) [bc] => LysoPC(24:0) [extracellular space]

5837. Exchange of 1-Lignocericylglycerophosphocholine (24:0), Lysopc A C24 (from[e] toblood) (Kidney_EX_pcholn24_hs(e)_[u])
   LysoPC(24:0) [extracellular space] => LysoPC(24:0) [compartment u]

5838. Exchange of 1-Lignocericylglycerophosphocholine (24:0), Lysopc A C24 (from[e] toblood) (Agland_EX_pcholn24_hs(e)_[bc])
   LysoPC(24:0) [extracellular space] <=> LysoPC(24:0) [bc]

5839. Exchange of 1-Lignocericylglycerophosphocholine (24:0), Lysopc A C24 (from[e] toblood) (Breast_EX_pcholn24_hs(e)_[bc])
   LysoPC(24:0) [extracellular space] <=> LysoPC(24:0) [bc]

5840. Colon_EX_pcholn24_hs(e)_[bc]
   LysoPC(24:0) [bc] => LysoPC(24:0) [extracellular space]

5841. Pancreas_EX_pcholn24_hs(e)_[bc]
   LysoPC(24:0) [bc] => LysoPC(24:0) [extracellular space]

5842. Lung_EX_pcholn24_hs(e)_[bc]
   LysoPC(24:0) [extracellular space] <=> LysoPC(24:0) [bc]

5843. Exchange of Lysopc A C26:1 (Delta 5) (from[e] toblood) (Liver_EX_pcholn261_hs(e)_[bc])
   Lysopc A C26:1 (Delta 5) [extracellular space] <=> Lysopc A C26:1 (Delta 5) [bc]

5844. Exchange of Lysopc A C26:1 (Delta 5) (frombloodto[e] (Kidney_EX_pcholn261_hs(e)_[bc])
   Lysopc A C26:1 (Delta 5) [bc] => Lysopc A C26:1 (Delta 5) [extracellular space]

5845. Exchange of Lysopc A C26:1 (Delta 5) (from[e] toblood) (Kidney_EX_pcholn261_hs(e)_[u])
   Lysopc A C26:1 (Delta 5) [extracellular space] => Lysopc A C26:1 (Delta 5) [compartment u]

5846. Exchange of Lysopc A C28:0 (from[e] toblood) (Liver_EX_pcholn28_hs(e)_[bc])
   Lysopc A C28:0 [extracellular space] <=> Lysopc A C28:0 [bc]

5847. Exchange of Lysopc A C28:0 (frombloodto[e] (Kidney_EX_pcholn28_hs(e)_[bc])
   Lysopc A C28:0 [bc] => Lysopc A C28:0 [extracellular space]

5848. Exchange of Lysopc A C28:0 (from[e] toblood) (Kidney_EX_pcholn28_hs(e)_[u])
   Lysopc A C28:0 [extracellular space] => Lysopc A C28:0 [compartment u]

5849. Exchange of Lysopc A C28:1 (Delta 5) (from[e] toblood) (Liver_EX_pcholn281_hs(e)_[bc])
   Lysopc A C28:1 (Delta 5) [extracellular space] <=> Lysopc A C28:1 (Delta 5) [bc]

5850. Exchange of Lysopc A C28:1 (Delta 5) (frombloodto[e] (Kidney_EX_pcholn281_hs(e)_[bc])
   Lysopc A C28:1 (Delta 5) [bc] => Lysopc A C28:1 (Delta 5) [extracellular space]

5851. Exchange of Lysopc A C28:1 (Delta 5) (from[e] toblood) (Kidney_EX_pcholn281_hs(e)_[u])
   Lysopc A C28:1 (Delta 5) [extracellular space] => Lysopc A C28:1 (Delta 5) [compartment u]

5852. Exchange of 1-Oleoylglycerophosphocholine (Delta 9) (from[e] toblood) (Liver_EX_pcholole_hs(e)_[bc])
   LysoPC(18:1(9Z)) [extracellular space] <=> LysoPC(18:1(9Z)) [bc]

5853. Exchange of 1-Oleoylglycerophosphocholine (Delta 9) (frombloodto[e] (Kidney_EX_pcholole_hs(e)_[bc])
   LysoPC(18:1(9Z)) [bc] => LysoPC(18:1(9Z)) [extracellular space]

5854. Exchange of 1-Oleoylglycerophosphocholine (Delta 9) (from[e] toblood) (Kidney_EX_pcholole_hs(e)_[u])
   LysoPC(18:1(9Z)) [extracellular space] => LysoPC(18:1(9Z)) [compartment u]

5855. Exchange of 1-Oleoylglycerophosphocholine (Delta 9) (from[e] toblood) (Agland_EX_pcholole_hs(e)_[bc])
   LysoPC(18:1(9Z)) [extracellular space] <=> LysoPC(18:1(9Z)) [bc]

5856. Colon_EX_pcholole_hs(e)_[bc]
   LysoPC(18:1(9Z)) [bc] => LysoPC(18:1(9Z)) [extracellular space]

5857. Pancreas_EX_pcholole_hs(e)_[bc]
   LysoPC(18:1(9Z)) [bc] => LysoPC(18:1(9Z)) [extracellular space]

5858. Lung_EX_pcholole_hs(e)_[bc]
   LysoPC(18:1(9Z)) [extracellular space] <=> LysoPC(18:1(9Z)) [bc]

5859. Muscle_EX_pcholole_hs(e)_[bc]
   LysoPC(18:1(9Z)) [extracellular space] <=> LysoPC(18:1(9Z)) [bc]

5860. CD4Tcells_EX_pcholole_hs(e)_[bc]
   LysoPC(18:1(9Z)) [extracellular space] <=> LysoPC(18:1(9Z)) [bc]

5861. Exchange of 1-Palmitoylglycerophosphocholine (from[e] toblood) (Liver_EX_pcholpalm_hs(e)_[bc])
   1-Palmitoylglycerophosphocholine [extracellular space] <=> 1-Palmitoylglycerophosphocholine [bc]

5862. Exchange of 1-Palmitoylglycerophosphocholine (frombloodto[e] (Kidney_EX_pcholpalm_hs(e)_[bc])
   1-Palmitoylglycerophosphocholine [bc] => 1-Palmitoylglycerophosphocholine [extracellular space]

5863. Exchange of 1-Palmitoylglycerophosphocholine (from[e] toblood) (Kidney_EX_pcholpalm_hs(e)_[u])
   1-Palmitoylglycerophosphocholine [extracellular space] => 1-Palmitoylglycerophosphocholine [compartment u]

5864. Exchange of 1-Palmitoylglycerophosphocholine (from[e] toblood) (Agland_EX_pcholpalm_hs(e)_[bc])
   1-Palmitoylglycerophosphocholine [extracellular space] <=> 1-Palmitoylglycerophosphocholine [bc]

5865. Exchange of 1-Palmitoylglycerophosphocholine (from[e] toblood) (Stomach_EX_pcholpalm_hs(e)_[bc])
   1-Palmitoylglycerophosphocholine [extracellular space] <=> 1-Palmitoylglycerophosphocholine [bc]

5866. Colon_EX_pcholpalm_hs(e)_[bc]
   1-Palmitoylglycerophosphocholine [bc] => 1-Palmitoylglycerophosphocholine [extracellular space]

5867. Pancreas_EX_pcholpalm_hs(e)_[bc]
   1-Palmitoylglycerophosphocholine [bc] => 1-Palmitoylglycerophosphocholine [extracellular space]

5868. Lung_EX_pcholpalm_hs(e)_[bc]
   1-Palmitoylglycerophosphocholine [extracellular space] <=> 1-Palmitoylglycerophosphocholine [bc]

5869. Exchange of 1-Palmitoleoylglycerophosphocholine (Delta 9) (from[e] toblood) (Liver_EX_pcholpalme_hs(e)_[bc])
   1-Palmitoleoylglycerophosphocholine (Delta 9) [extracellular space] <=> 1-Palmitoleoylglycerophosphocholine (Delta 9) [bc]

5870. Exchange of 1-Palmitoleoylglycerophosphocholine (Delta 9) (frombloodto[e] (Kidney_EX_pcholpalme_hs(e)_[bc])
   1-Palmitoleoylglycerophosphocholine (Delta 9) [bc] => 1-Palmitoleoylglycerophosphocholine (Delta 9) [extracellular space]

5871. Exchange of 1-Palmitoleoylglycerophosphocholine (Delta 9) (from[e] toblood) (Kidney_EX_pcholpalme_hs(e)_[u])
   1-Palmitoleoylglycerophosphocholine (Delta 9) [extracellular space] => 1-Palmitoleoylglycerophosphocholine (Delta 9) [compartment u]

5872. Exchange of 1-Palmitoleoylglycerophosphocholine (Delta 9) (from[e] toblood) (Agland_EX_pcholpalme_hs(e)_[bc])
   1-Palmitoleoylglycerophosphocholine (Delta 9) [extracellular space] <=> 1-Palmitoleoylglycerophosphocholine (Delta 9) [bc]

5873. Colon_EX_pcholpalme_hs(e)_[bc]
   1-Palmitoleoylglycerophosphocholine (Delta 9) [bc] => 1-Palmitoleoylglycerophosphocholine (Delta 9) [extracellular space]

5874. Pancreas_EX_pcholpalme_hs(e)_[bc]
   1-Palmitoleoylglycerophosphocholine (Delta 9) [bc] => 1-Palmitoleoylglycerophosphocholine (Delta 9) [extracellular space]

5875. Lung_EX_pcholpalme_hs(e)_[bc]
   1-Palmitoleoylglycerophosphocholine (Delta 9) [extracellular space] <=> 1-Palmitoleoylglycerophosphocholine (Delta 9) [bc]

5876. Muscle_EX_pcholpalme_hs(e)_[bc]
   1-Palmitoleoylglycerophosphocholine (Delta 9) [extracellular space] <=> 1-Palmitoleoylglycerophosphocholine (Delta 9) [bc]

5877. Exchange of 1-Stearoylglycerophosphocholine (from[e] toblood) (Liver_EX_pcholste_hs(e)_[bc])
   LysoPC(18:0) [extracellular space] <=> LysoPC(18:0) [bc]

5878. Exchange of 1-Stearoylglycerophosphocholine (frombloodto[e] (Kidney_EX_pcholste_hs(e)_[bc])
   LysoPC(18:0) [bc] => LysoPC(18:0) [extracellular space]

5879. Exchange of 1-Stearoylglycerophosphocholine (from[e] toblood) (Kidney_EX_pcholste_hs(e)_[u])
   LysoPC(18:0) [extracellular space] => LysoPC(18:0) [compartment u]

5880. Exchange of 1-Stearoylglycerophosphocholine (from[e] toblood) (Agland_EX_pcholste_hs(e)_[bc])
   LysoPC(18:0) [extracellular space] <=> LysoPC(18:0) [bc]

5881. Colon_EX_pcholste_hs(e)_[bc]
   LysoPC(18:0) [bc] => LysoPC(18:0) [extracellular space]

5882. Pancreas_EX_pcholste_hs(e)_[bc]
   LysoPC(18:0) [bc] => LysoPC(18:0) [extracellular space]

5883. Lung_EX_pcholste_hs(e)_[bc]
   LysoPC(18:0) [extracellular space] <=> LysoPC(18:0) [bc]

5884. Heart_EX_pcholste_hs(e)_[bc]
   LysoPC(18:0) [extracellular space] <=> LysoPC(18:0) [bc]

5885. Uterus_EX_pcholste_hs(e)_[bc]
   LysoPC(18:0) [extracellular space] <=> LysoPC(18:0) [bc]

5886. CD4Tcells_EX_pcholste_hs(e)_[bc]
   LysoPC(18:0) [extracellular space] <=> LysoPC(18:0) [bc]

5887. Exchange of 1-Myristoylglycerophosphoethanolamine (C14:0 Pe) (from[e] toblood) (Liver_EX_pe14_hs(e)_[bc])
   1-Myristoylglycerophosphoethanolamine (C14:0 Pe) [extracellular space] <=> 1-Myristoylglycerophosphoethanolamine (C14:0 Pe) [bc]

5888. Exchange of 1-Myristoylglycerophosphoethanolamine (C14:0 Pe) (frombloodto[e] (Kidney_EX_pe14_hs(e)_[bc])
   1-Myristoylglycerophosphoethanolamine (C14:0 Pe) [bc] => 1-Myristoylglycerophosphoethanolamine (C14:0 Pe) [extracellular space]

5889. Exchange of 1-Myristoylglycerophosphoethanolamine (C14:0 Pe) (from[e] toblood) (Kidney_EX_pe14_hs(e)_[u])
   1-Myristoylglycerophosphoethanolamine (C14:0 Pe) [extracellular space] => 1-Myristoylglycerophosphoethanolamine (C14:0 Pe) [compartment u]

5890. Exchange of 1-Myristoylglycerophosphoethanolamine (C14:0 Pe) (from[e] toblood) (Lung_EX_pe14_hs(e)_[bc])
   1-Myristoylglycerophosphoethanolamine (C14:0 Pe) [extracellular space] <=> 1-Myristoylglycerophosphoethanolamine (C14:0 Pe) [bc]

5891. Exchange of 1-Myristoylglycerophosphoethanolamine (C14:0 Pe) (from[e] toblood) (Adipocytes_EX_pe14_hs(e)_[bc])
   1-Myristoylglycerophosphoethanolamine (C14:0 Pe) [extracellular space] <=> 1-Myristoylglycerophosphoethanolamine (C14:0 Pe) [bc]

5892. Exchange of 1-Myristoylglycerophosphoethanolamine (C14:0 Pe) (from[e] toblood) (Urinarybladder_EX_pe14_hs(e)_[bc])
   1-Myristoylglycerophosphoethanolamine (C14:0 Pe) [extracellular space] <=> 1-Myristoylglycerophosphoethanolamine (C14:0 Pe) [bc]

5893. Exchange of 1-Myristoylglycerophosphoethanolamine (C14:0 Pe) (from[e] toblood) (Retina_EX_pe14_hs(e)_[bc])
   1-Myristoylglycerophosphoethanolamine (C14:0 Pe) [extracellular space] <=> 1-Myristoylglycerophosphoethanolamine (C14:0 Pe) [bc]

5894. Colon_EX_pe14_hs(e)_[bc]
   1-Myristoylglycerophosphoethanolamine (C14:0 Pe) [bc] => 1-Myristoylglycerophosphoethanolamine (C14:0 Pe) [extracellular space]

5895. Exchange of 1-Heptadecanoylglycerophosphoethanolamine (C17:0 Pe) (from[e] toblood) (Liver_EX_pe17_hs(e)_[bc])
   1-Heptadecanoylglycerophosphoethanolamine (C17:0 Pe) [extracellular space] <=> 1-Heptadecanoylglycerophosphoethanolamine (C17:0 Pe) [bc]

5896. Exchange of 1-Heptadecanoylglycerophosphoethanolamine (C17:0 Pe) (frombloodto[e] (Kidney_EX_pe17_hs(e)_[bc])
   1-Heptadecanoylglycerophosphoethanolamine (C17:0 Pe) [bc] => 1-Heptadecanoylglycerophosphoethanolamine (C17:0 Pe) [extracellular space]

5897. Exchange of 1-Heptadecanoylglycerophosphoethanolamine (C17:0 Pe) (from[e] toblood) (Kidney_EX_pe17_hs(e)_[u])
   1-Heptadecanoylglycerophosphoethanolamine (C17:0 Pe) [extracellular space] => 1-Heptadecanoylglycerophosphoethanolamine (C17:0 Pe) [compartment u]

5898. Exchange of 1-Heptadecanoylglycerophosphoethanolamine (C17:0 Pe) (from[e] toblood) (Retina_EX_pe17_hs(e)_[bc])
   1-Heptadecanoylglycerophosphoethanolamine (C17:0 Pe) [extracellular space] <=> 1-Heptadecanoylglycerophosphoethanolamine (C17:0 Pe) [bc]

5899. Exchange of 1-Heptadecanoylglycerophosphoethanolamine (C17:0 Pe) (from[e] toblood) (Heart_EX_pe17_hs(e)_[bc])
   1-Heptadecanoylglycerophosphoethanolamine (C17:0 Pe) [extracellular space] <=> 1-Heptadecanoylglycerophosphoethanolamine (C17:0 Pe) [bc]

5900. Exchange of 1-Heptadecanoylglycerophosphoethanolamine (C17:0 Pe) (from[e] toblood) (Ovary_EX_pe17_hs(e)_[bc])
   1-Heptadecanoylglycerophosphoethanolamine (C17:0 Pe) [extracellular space] <=> 1-Heptadecanoylglycerophosphoethanolamine (C17:0 Pe) [bc]

5901. Exchange of 1-Heptadecanoylglycerophosphoethanolamine (C17:0 Pe) (from[e] toblood) (Urinarybladder_EX_pe17_hs(e)_[bc])
   1-Heptadecanoylglycerophosphoethanolamine (C17:0 Pe) [extracellular space] <=> 1-Heptadecanoylglycerophosphoethanolamine (C17:0 Pe) [bc]

5902. Colon_EX_pe17_hs(e)_[bc]
   1-Heptadecanoylglycerophosphoethanolamine (C17:0 Pe) [bc] => 1-Heptadecanoylglycerophosphoethanolamine (C17:0 Pe) [extracellular space]

5903. Exchange of 1-Eicosatrienoylglycerophosphoethanolamine (Delta 11, 14, 17), Lpe (20:3) (from[e] toblood) (Liver_EX_pe203_hs(e)_[bc])
   "1-Eicosatrienoylglycerophosphoethanolamine (Delta 11, 14, 17), Lpe (20:3)" [extracellular space] <=> "1-Eicosatrienoylglycerophosphoethanolamine (Delta 11, 14, 17), Lpe (20:3)" [bc]

5904. Exchange of 1-Eicosatrienoylglycerophosphoethanolamine (Delta 11, 14, 17), Lpe (20:3) (frombloodto[e] (Kidney_EX_pe203_hs(e)_[bc])
   "1-Eicosatrienoylglycerophosphoethanolamine (Delta 11, 14, 17), Lpe (20:3)" [bc] => "1-Eicosatrienoylglycerophosphoethanolamine (Delta 11, 14, 17), Lpe (20:3)" [extracellular space]

5905. Exchange of 1-Eicosatrienoylglycerophosphoethanolamine (Delta 11, 14, 17), Lpe (20:3) (from[e] toblood) (Kidney_EX_pe203_hs(e)_[u])
   "1-Eicosatrienoylglycerophosphoethanolamine (Delta 11, 14, 17), Lpe (20:3)" [extracellular space] => "1-Eicosatrienoylglycerophosphoethanolamine (Delta 11, 14, 17), Lpe (20:3)" [compartment u]

5906. Colon_EX_pe203_hs(e)_[bc]
   "1-Eicosatrienoylglycerophosphoethanolamine (Delta 11, 14, 17), Lpe (20:3)" [bc] => "1-Eicosatrienoylglycerophosphoethanolamine (Delta 11, 14, 17), Lpe (20:3)" [extracellular space]

5907. Exchange of 1-Docosahexenoylglyceroethanolamine (Delta 4, 7, 10, 13, 16, 19), Lpe (22:6) (from[e] toblood) (Liver_EX_pe226_hs(e)_[bc])
   "1-Docosahexenoylglyceroethanolamine (Delta 4, 7, 10, 13, 16, 19), Lpe (22:6)" [extracellular space] <=> "1-Docosahexenoylglyceroethanolamine (Delta 4, 7, 10, 13, 16, 19), Lpe (22:6)" [bc]

5908. Kidney_EX_pe226_hs(e)_[bc]
   "1-Docosahexenoylglyceroethanolamine (Delta 4, 7, 10, 13, 16, 19), Lpe (22:6)" [bc] => "1-Docosahexenoylglyceroethanolamine (Delta 4, 7, 10, 13, 16, 19), Lpe (22:6)" [extracellular space]

5909. Kidney_EX_pe226_hs(e)_[u]
   "1-Docosahexenoylglyceroethanolamine (Delta 4, 7, 10, 13, 16, 19), Lpe (22:6)" [extracellular space] => "1-Docosahexenoylglyceroethanolamine (Delta 4, 7, 10, 13, 16, 19), Lpe (22:6)" [compartment u]

5910. Colon_EX_pe226_hs(e)_[bc]
   "1-Docosahexenoylglyceroethanolamine (Delta 4, 7, 10, 13, 16, 19), Lpe (22:6)" [bc] => "1-Docosahexenoylglyceroethanolamine (Delta 4, 7, 10, 13, 16, 19), Lpe (22:6)" [extracellular space]

5911. Heart_EX_pe226_hs(e)_[bc]
   "1-Docosahexenoylglyceroethanolamine (Delta 4, 7, 10, 13, 16, 19), Lpe (22:6)" [extracellular space] <=> "1-Docosahexenoylglyceroethanolamine (Delta 4, 7, 10, 13, 16, 19), Lpe (22:6)" [bc]

5912. Exchange of 2-Linoleoylglycerophosphoethanolamine (from[e] toblood) (Liver_EX_pe2linl_hs(e)_[bc])
   2-Linoleoylglycerophosphoethanolamine [extracellular space] <=> 2-Linoleoylglycerophosphoethanolamine [bc]

5913. Exchange of 2-Linoleoylglycerophosphoethanolamine (frombloodto[e] (Kidney_EX_pe2linl_hs(e)_[bc])
   2-Linoleoylglycerophosphoethanolamine [bc] => 2-Linoleoylglycerophosphoethanolamine [extracellular space]

5914. Exchange of 2-Linoleoylglycerophosphoethanolamine (from[e] toblood) (Kidney_EX_pe2linl_hs(e)_[u])
   2-Linoleoylglycerophosphoethanolamine [extracellular space] => 2-Linoleoylglycerophosphoethanolamine [compartment u]

5915. Exchange of 2-Linoleoylglycerophosphoethanolamine (from[e] toblood) (Lung_EX_pe2linl_hs(e)_[bc])
   2-Linoleoylglycerophosphoethanolamine [extracellular space] <=> 2-Linoleoylglycerophosphoethanolamine [bc]

5916. Colon_EX_pe2linl_hs(e)_[bc]
   2-Linoleoylglycerophosphoethanolamine [bc] => 2-Linoleoylglycerophosphoethanolamine [extracellular space]

5917. Exchange of 1-Arachidonoyl-Sn-Glycero-3-Phosphoethanolamine (from[e] toblood) (Liver_EX_pear_hs(e)_[bc])
   1-Arachidonoyl-Sn-Glycero-3-Phosphoethanolamine [extracellular space] <=> 1-Arachidonoyl-Sn-Glycero-3-Phosphoethanolamine [bc]

5918. Kidney_EX_pear_hs(e)_[bc]
   1-Arachidonoyl-Sn-Glycero-3-Phosphoethanolamine [bc] => 1-Arachidonoyl-Sn-Glycero-3-Phosphoethanolamine [extracellular space]

5919. Kidney_EX_pear_hs(e)_[u]
   1-Arachidonoyl-Sn-Glycero-3-Phosphoethanolamine [extracellular space] => 1-Arachidonoyl-Sn-Glycero-3-Phosphoethanolamine [compartment u]

5920. Colon_EX_pear_hs(e)_[bc]
   1-Arachidonoyl-Sn-Glycero-3-Phosphoethanolamine [bc] => 1-Arachidonoyl-Sn-Glycero-3-Phosphoethanolamine [extracellular space]

5921. Exchange of 1-Linoleoylglycerophosphoethanolamine (Delta 9, 12) (from[e] toblood) (Liver_EX_pelinl_hs(e)_[bc])
   "1-Linoleoylglycerophosphoethanolamine (Delta 9,12)" [extracellular space] <=> "1-Linoleoylglycerophosphoethanolamine (Delta 9,12)" [bc]

5922. Kidney_EX_pelinl_hs(e)_[bc]
   "1-Linoleoylglycerophosphoethanolamine (Delta 9,12)" [bc] => "1-Linoleoylglycerophosphoethanolamine (Delta 9,12)" [extracellular space]

5923. Kidney_EX_pelinl_hs(e)_[u]
   "1-Linoleoylglycerophosphoethanolamine (Delta 9,12)" [extracellular space] => "1-Linoleoylglycerophosphoethanolamine (Delta 9,12)" [compartment u]

5924. Colon_EX_pelinl_hs(e)_[bc]
   "1-Linoleoylglycerophosphoethanolamine (Delta 9,12)" [bc] => "1-Linoleoylglycerophosphoethanolamine (Delta 9,12)" [extracellular space]

5925. Gall_EX_pelinl_hs(e)_[bc]
   "1-Linoleoylglycerophosphoethanolamine (Delta 9,12)" [bc] => "1-Linoleoylglycerophosphoethanolamine (Delta 9,12)" [extracellular space]

5926. Agland_EX_pelinl_hs(e)_[bc]
   "1-Linoleoylglycerophosphoethanolamine (Delta 9,12)" [extracellular space] <=> "1-Linoleoylglycerophosphoethanolamine (Delta 9,12)" [bc]

5927. Bcells_EX_pelinl_hs(e)_[bc]
   "1-Linoleoylglycerophosphoethanolamine (Delta 9,12)" [extracellular space] <=> "1-Linoleoylglycerophosphoethanolamine (Delta 9,12)" [bc]

5928. CD4Tcells_EX_pelinl_hs(e)_[bc]
   "1-Linoleoylglycerophosphoethanolamine (Delta 9,12)" [extracellular space] <=> "1-Linoleoylglycerophosphoethanolamine (Delta 9,12)" [bc]

5929. Monocyte_EX_pelinl_hs(e)_[bc]
   "1-Linoleoylglycerophosphoethanolamine (Delta 9,12)" [extracellular space] <=> "1-Linoleoylglycerophosphoethanolamine (Delta 9,12)" [bc]

5930. Exchange of Pentadecanoyl Thanolamide (C15:0) (from[e] toblood) (Liver_EX_pendecaeth(e)_[bc])
   Pentadecanoyl Thanolamide (C15:0) [extracellular space] <=> Pentadecanoyl Thanolamide (C15:0) [bc]

5931. Exchange of Pentadecanoyl Thanolamide (C15:0) (frombloodto[e] (Kidney_EX_pendecaeth(e)_[bc])
   Pentadecanoyl Thanolamide (C15:0) [bc] => Pentadecanoyl Thanolamide (C15:0) [extracellular space]

5932. Exchange of Pentadecanoyl Thanolamide (C15:0) (from[e] toblood) (Kidney_EX_pendecaeth(e)_[u])
   Pentadecanoyl Thanolamide (C15:0) [extracellular space] => Pentadecanoyl Thanolamide (C15:0) [compartment u]

5933. Exchange of Pentadecanoyl Thanolamide (C15:0) (from[e] toblood) (Ovary_EX_pendecaeth(e)_[bc])
   Pentadecanoyl Thanolamide (C15:0) [extracellular space] <=> Pentadecanoyl Thanolamide (C15:0) [bc]

5934. Exchange of 1-Oleoylglycerophosphoethanolamine (Delta 9) (from[e] toblood) (Liver_EX_peole_hs(e)_[bc])
   1-Oleoylglycerophosphoethanolamine (Delta 9) [extracellular space] <=> 1-Oleoylglycerophosphoethanolamine (Delta 9) [bc]

5935. Kidney_EX_peole_hs(e)_[bc]
   1-Oleoylglycerophosphoethanolamine (Delta 9) [bc] => 1-Oleoylglycerophosphoethanolamine (Delta 9) [extracellular space]

5936. Kidney_EX_peole_hs(e)_[u]
   1-Oleoylglycerophosphoethanolamine (Delta 9) [extracellular space] => 1-Oleoylglycerophosphoethanolamine (Delta 9) [compartment u]

5937. Colon_EX_peole_hs(e)_[bc]
   1-Oleoylglycerophosphoethanolamine (Delta 9) [bc] => 1-Oleoylglycerophosphoethanolamine (Delta 9) [extracellular space]

5938. Exchange of 1-Palmitoylglycerophosphoethanolamine (from[e] toblood) (Liver_EX_pepalm_hs(e)_[bc])
   1-Palmitoylglycerophosphoethanolamine [extracellular space] <=> 1-Palmitoylglycerophosphoethanolamine [bc]

5939. Kidney_EX_pepalm_hs(e)_[bc]
   1-Palmitoylglycerophosphoethanolamine [bc] => 1-Palmitoylglycerophosphoethanolamine [extracellular space]

5940. Kidney_EX_pepalm_hs(e)_[u]
   1-Palmitoylglycerophosphoethanolamine [extracellular space] => 1-Palmitoylglycerophosphoethanolamine [compartment u]

5941. Colon_EX_pepalm_hs(e)_[bc]
   1-Palmitoylglycerophosphoethanolamine [bc] => 1-Palmitoylglycerophosphoethanolamine [extracellular space]

5942. Agland_EX_pepalm_hs(e)_[bc]
   1-Palmitoylglycerophosphoethanolamine [extracellular space] <=> 1-Palmitoylglycerophosphoethanolamine [bc]

5943. Stomach_EX_pepalm_hs(e)_[bc]
   1-Palmitoylglycerophosphoethanolamine [extracellular space] <=> 1-Palmitoylglycerophosphoethanolamine [bc]

5944. Bcells_EX_pepalm_hs(e)_[bc]
   1-Palmitoylglycerophosphoethanolamine [extracellular space] <=> 1-Palmitoylglycerophosphoethanolamine [bc]

5945. CD4Tcells_EX_pepalm_hs(e)_[bc]
   1-Palmitoylglycerophosphoethanolamine [extracellular space] <=> 1-Palmitoylglycerophosphoethanolamine [bc]

5946. Exchange of 1-Stearoylglycerophosphoethanolamine (from[e] toblood) (Liver_EX_peste_hs(e)_[bc])
   1-Stearoylglycerophosphoethanolamine [extracellular space] <=> 1-Stearoylglycerophosphoethanolamine [bc]

5947. Kidney_EX_peste_hs(e)_[bc]
   1-Stearoylglycerophosphoethanolamine [bc] => 1-Stearoylglycerophosphoethanolamine [extracellular space]

5948. Kidney_EX_peste_hs(e)_[u]
   1-Stearoylglycerophosphoethanolamine [extracellular space] => 1-Stearoylglycerophosphoethanolamine [compartment u]

5949. Colon_EX_peste_hs(e)_[bc]
   1-Stearoylglycerophosphoethanolamine [bc] => 1-Stearoylglycerophosphoethanolamine [extracellular space]

5950. Pancreas_EX_peste_hs(e)_[bc]
   1-Stearoylglycerophosphoethanolamine [bc] => 1-Stearoylglycerophosphoethanolamine [extracellular space]

5951. Monocyte_EX_peste_hs(e)_[bc]
   1-Stearoylglycerophosphoethanolamine [extracellular space] <=> 1-Stearoylglycerophosphoethanolamine [bc]

5952. Exchange of Palmitoylethanolamide (from[e] toblood) (Liver_EX_pmeth(e)_[bc])
   Palmitoylethanolamide [extracellular space] <=> Palmitoylethanolamide [bc]

5953. Exchange of Palmitoylethanolamide (frombloodto[e] (Kidney_EX_pmeth(e)_[bc])
   Palmitoylethanolamide [bc] => Palmitoylethanolamide [extracellular space]

5954. Exchange of Palmitoylethanolamide (from[e] toblood) (Kidney_EX_pmeth(e)_[u])
   Palmitoylethanolamide [extracellular space] => Palmitoylethanolamide [compartment u]

5955. Exchange of Sebacic Acid (from[e] toblood) (Liver_EX_sebacid(e)_[bc])
   Sebacic acid [extracellular space] <=> Sebacic acid [bc]

5956. Exchange of Sebacic Acid (frombloodto[e] (Colon_EX_sebacid(e)_[bc])
   Sebacic acid [bc] => Sebacic acid [extracellular space]

5957. Exchange of Sebacic Acid (frombloodto[e] (Kidney_EX_sebacid(e)_[bc])
   Sebacic acid [bc] => Sebacic acid [extracellular space]

5958. Exchange of Sebacic Acid (from[e] toblood) (Kidney_EX_sebacid(e)_[u])
   Sebacic acid [extracellular space] => Sebacic acid [compartment u]

5959. Exchange of Stearoyl Ethanolamide (from[e] toblood) (Liver_EX_steeth(e)_[bc])
   Stearoylethanolamide [extracellular space] <=> Stearoylethanolamide [bc]

5960. Exchange of Stearoyl Ethanolamide (frombloodto[e] (Kidney_EX_steeth(e)_[bc])
   Stearoylethanolamide [bc] => Stearoylethanolamide [extracellular space]

5961. Exchange of Stearoyl Ethanolamide (from[e] toblood) (Kidney_EX_steeth(e)_[u])
   Stearoylethanolamide [extracellular space] => Stearoylethanolamide [compartment u]

5962. Exchange of Suberic Acid (from[e] toblood) (Liver_EX_subeac(e)_[bc])
   Suberic acid [extracellular space] <=> Suberic acid [bc]

5963. Exchange of Suberic Acid (frombloodto[e] (Colon_EX_subeac(e)_[bc])
   Suberic acid [bc] => Suberic acid [extracellular space]

5964. Exchange of Suberic Acid (frombloodto[e] (Kidney_EX_subeac(e)_[bc])
   Suberic acid [bc] => Suberic acid [extracellular space]

5965. Exchange of Suberic Acid (from[e] toblood) (Kidney_EX_subeac(e)_[u])
   Suberic acid [extracellular space] => Suberic acid [compartment u]

5966. Transport of Suberic Acid into Cytosol (Diffusion)Transport of Suberic Acid by Diffusion (BBB) (BBB_SUBEAC[CSF]upt)
   Suberic acid [bc] => Suberic acid [csf]

5967. Transport of Suberic Acid into Cytosol (Diffusion)Transport of Suberic Acid by Diffusion (BBB) (BBB_SUBEAC[CSF]exp)
   Suberic acid [csf] => Suberic acid [bc]

5968. Exchange of C14:0-Ethanolamide, Tetradecanoyl Ethanolamide (from[e] toblood) (Liver_EX_tetdecaeth(e)_[bc])
   "C14:0-Ethanolamide, Tetradecanoyl Ethanolamide" [extracellular space] <=> "C14:0-Ethanolamide, Tetradecanoyl Ethanolamide" [bc]

5969. Exchange of C14:0-Ethanolamide, Tetradecanoyl Ethanolamide (frombloodto[e] (Kidney_EX_tetdecaeth(e)_[bc])
   "C14:0-Ethanolamide, Tetradecanoyl Ethanolamide" [bc] => "C14:0-Ethanolamide, Tetradecanoyl Ethanolamide" [extracellular space]

5970. Exchange of C14:0-Ethanolamide, Tetradecanoyl Ethanolamide (from[e] toblood) (Kidney_EX_tetdecaeth(e)_[u])
   "C14:0-Ethanolamide, Tetradecanoyl Ethanolamide" [extracellular space] => "C14:0-Ethanolamide, Tetradecanoyl Ethanolamide" [compartment u]

5971. Exchange of L-Threonate (from[e] toblood) (Liver_EX_thrnt(e)_[bc])
   Threonic acid [extracellular space] <=> Threonic acid [bc]

5972. Exchange of L-Threonate (frombloodto[e] (Kidney_EX_thrnt(e)_[bc])
   Threonic acid [bc] => Threonic acid [extracellular space]

5973. Exchange of L-Threonate (from[e] toblood) (Kidney_EX_thrnt(e)_[u])
   Threonic acid [extracellular space] => Threonic acid [compartment u]

5974. Exchange of Tridecanoyl Thanolamide (C13:0) (from[e] toblood) (Liver_EX_trideceth(e)_[bc])
   Tridecanoyl Thanolamide (C13:0) [extracellular space] <=> Tridecanoyl Thanolamide (C13:0) [bc]

5975. Exchange of Tridecanoyl Thanolamide (C13:0) (frombloodto[e] (Kidney_EX_trideceth(e)_[bc])
   Tridecanoyl Thanolamide (C13:0) [bc] => Tridecanoyl Thanolamide (C13:0) [extracellular space]

5976. Exchange of Tridecanoyl Thanolamide (C13:0) (from[e] toblood) (Kidney_EX_trideceth(e)_[u])
   Tridecanoyl Thanolamide (C13:0) [extracellular space] => Tridecanoyl Thanolamide (C13:0) [compartment u]

5977. Exchange of Thromboxane B2 (from[e] toblood) (Liver_EX_txb2(e)_[bc])
   Thromboxane B2 [extracellular space] <=> Thromboxane B2 [bc]

5978. Exchange of Thromboxane B2 (frombloodto[e] (Kidney_EX_txb2(e)_[bc])
   Thromboxane B2 [bc] => Thromboxane B2 [extracellular space]

5979. Exchange of Thromboxane B2 (from[e] toblood) (Kidney_EX_txb2(e)_[u])
   Thromboxane B2 [extracellular space] => Thromboxane B2 [compartment u]

5980. Exchange of W-Hydroxyl Arachidonic Acid (from[e] toblood) (Liver_EX_wharachd(e)_[bc])
   20-Hydroxyeicosatetraenoic acid [extracellular space] <=> 20-Hydroxyeicosatetraenoic acid [bc]

5981. Exchange of W-Hydroxyl Arachidonic Acid (frombloodto[e] (Kidney_EX_wharachd(e)_[bc])
   20-Hydroxyeicosatetraenoic acid [bc] => 20-Hydroxyeicosatetraenoic acid [extracellular space]

5982. Exchange of W-Hydroxyl Arachidonic Acid (from[e] toblood) (Kidney_EX_wharachd(e)_[u])
   20-Hydroxyeicosatetraenoic acid [extracellular space] => 20-Hydroxyeicosatetraenoic acid [compartment u]

5983. Colon_EX_wharachd(e)_[bc]
   20-Hydroxyeicosatetraenoic acid [bc] => 20-Hydroxyeicosatetraenoic acid [extracellular space]

5984. Exchange of 1-Vaccenoyl-Cholesterol, Cholesterol-Ester (18:1, Delta 11) (from[e] toblood) (Liver_EX_xolest181_hs(e)_[bc])
   "1-Vaccenoyl-Cholesterol, Cholesterol-Ester (18:1, Delta 11)" [extracellular space] <=> "1-Vaccenoyl-Cholesterol, Cholesterol-Ester (18:1, Delta 11)" [bc]

5985. Exchange of 1-Vaccenoyl-Cholesterol, Cholesterol-Ester (18:1, Delta 11) (frombloodto[e] (Kidney_EX_xolest181_hs(e)_[bc])
   "1-Vaccenoyl-Cholesterol, Cholesterol-Ester (18:1, Delta 11)" [bc] => "1-Vaccenoyl-Cholesterol, Cholesterol-Ester (18:1, Delta 11)" [extracellular space]

5986. Exchange of 1-Vaccenoyl-Cholesterol, Cholesterol-Ester (18:1, Delta 11) (from[e] toblood) (Kidney_EX_xolest181_hs(e)_[u])
   "1-Vaccenoyl-Cholesterol, Cholesterol-Ester (18:1, Delta 11)" [extracellular space] => "1-Vaccenoyl-Cholesterol, Cholesterol-Ester (18:1, Delta 11)" [compartment u]

5987. Exchange of 1-Gamma-Linolenoyl-Cholesterol, Cholesterol-Ester (18:3, Delta 6, 9, 12) (from[e] toblood) (Liver_EX_xolest183_hs(e)_[bc])
   "CE(18:3(6Z,9Z,12Z))" [extracellular space] <=> "CE(18:3(6Z,9Z,12Z))" [bc]

5988. Exchange of 1-Gamma-Linolenoyl-Cholesterol, Cholesterol-Ester (18:3, Delta 6, 9, 12) (frombloodto[e] (Colon_EX_xolest183_hs(e)_[bc])
   "CE(18:3(6Z,9Z,12Z))" [bc] => "CE(18:3(6Z,9Z,12Z))" [extracellular space]

5989. Exchange of 1-Gamma-Linolenoyl-Cholesterol, Cholesterol-Ester (18:3, Delta 6, 9, 12) (from[e] toblood) (Heart_EX_xolest183_hs(e)_[bc])
   "CE(18:3(6Z,9Z,12Z))" [extracellular space] <=> "CE(18:3(6Z,9Z,12Z))" [bc]

5990. Exchange of 1-Gamma-Linolenoyl-Cholesterol, Cholesterol-Ester (18:3, Delta 6, 9, 12) (from[e] toblood) (Agland_EX_xolest183_hs(e)_[bc])
   "CE(18:3(6Z,9Z,12Z))" [extracellular space] <=> "CE(18:3(6Z,9Z,12Z))" [bc]

5991. Exchange of 1-Gamma-Linolenoyl-Cholesterol, Cholesterol-Ester (18:3, Delta 6, 9, 12) (from[e] toblood) (Ovary_EX_xolest183_hs(e)_[bc])
   "CE(18:3(6Z,9Z,12Z))" [extracellular space] <=> "CE(18:3(6Z,9Z,12Z))" [bc]

5992. Kidney_EX_xolest183_hs(e)_[bc]
   "CE(18:3(6Z,9Z,12Z))" [bc] => "CE(18:3(6Z,9Z,12Z))" [extracellular space]

5993. Kidney_EX_xolest183_hs(e)_[u]
   "CE(18:3(6Z,9Z,12Z))" [extracellular space] => "CE(18:3(6Z,9Z,12Z))" [compartment u]

5994. Exchange of Cholesteryl Arachidonate, Cholesterol-Ester (20:4, Delta 5, 8, 11, 14) (from[e] toblood) (Liver_EX_xolest204_hs(e)_[bc])
   "Cholesteryl Arachidonate, Cholesterol-Ester (20:4, Delta 5,8,11,14)" [extracellular space] <=> "Cholesteryl Arachidonate, Cholesterol-Ester (20:4, Delta 5,8,11,14)" [bc]

5995. Exchange of Cholesteryl Arachidonate, Cholesterol-Ester (20:4, Delta 5, 8, 11, 14) (frombloodto[e] (Kidney_EX_xolest204_hs(e)_[bc])
   "Cholesteryl Arachidonate, Cholesterol-Ester (20:4, Delta 5,8,11,14)" [bc] => "Cholesteryl Arachidonate, Cholesterol-Ester (20:4, Delta 5,8,11,14)" [extracellular space]

5996. Exchange of Cholesteryl Arachidonate, Cholesterol-Ester (20:4, Delta 5, 8, 11, 14) (from[e] toblood) (Kidney_EX_xolest204_hs(e)_[u])
   "Cholesteryl Arachidonate, Cholesterol-Ester (20:4, Delta 5,8,11,14)" [extracellular space] => "Cholesteryl Arachidonate, Cholesterol-Ester (20:4, Delta 5,8,11,14)" [compartment u]

5997. Exchange of Phenylacetylglycine (from[e] toblood) (Liver_EX_phacgly(e)_[bc])
   Phenylacetylglycine [extracellular space] <=> Phenylacetylglycine [bc]

5998. Kidney_EX_phacgly(e)_[bc]
   Phenylacetylglycine [bc] => Phenylacetylglycine [extracellular space]

5999. Kidney_EX_phacgly(e)_[u]
   Phenylacetylglycine [extracellular space] => Phenylacetylglycine [compartment u]

6000. Exchange of 3- (3-Hydroxy-Phenyl)Propionate (from[e] toblood) (Liver_EX_3hpppn(e)_[bc])
   3-(3-Hydroxy-Phenyl)Propionate [extracellular space] <=> 3-(3-Hydroxy-Phenyl)Propionate [bc]

6001. Exchange of 3- (3-Hydroxy-Phenyl)Propionate (frombloodto[e] (Pancreas_EX_3hpppn(e)_[bc])
   3-(3-Hydroxy-Phenyl)Propionate [bc] => 3-(3-Hydroxy-Phenyl)Propionate [extracellular space]

6002. Kidney_EX_3hpppn(e)_[bc]
   3-(3-Hydroxy-Phenyl)Propionate [bc] => 3-(3-Hydroxy-Phenyl)Propionate [extracellular space]

6003. Kidney_EX_3hpppn(e)_[u]
   3-(3-Hydroxy-Phenyl)Propionate [extracellular space] => 3-(3-Hydroxy-Phenyl)Propionate [compartment u]

6004. Exchange of 5-Amino-4-Oxopentanoate (from[e] toblood) (Liver_EX_5aop(e)_[bc])
   5-Aminolevulinic acid [extracellular space] <=> 5-Aminolevulinic acid [bc]

6005. Exchange of 5-Amino-4-Oxopentanoate (frombloodto[e] (Colon_EX_5aop(e)_[bc])
   5-Aminolevulinic acid [bc] => 5-Aminolevulinic acid [extracellular space]

6006. Exchange of 5-Amino-4-Oxopentanoate (frombloodto[e] (Gall_EX_5aop(e)_[bc])
   5-Aminolevulinic acid [bc] => 5-Aminolevulinic acid [extracellular space]

6007. Exchange of 5-Amino-4-Oxopentanoate (frombloodto[e] (Pancreas_EX_5aop(e)_[bc])
   5-Aminolevulinic acid [bc] => 5-Aminolevulinic acid [extracellular space]

6008. Exchange of 5-Amino-4-Oxopentanoate (frombloodto[e] (Kidney_EX_5aop(e)_[bc])
   5-Aminolevulinic acid [bc] => 5-Aminolevulinic acid [extracellular space]

6009. Exchange of 5-Amino-4-Oxopentanoate (from[e] toblood) (Kidney_EX_5aop(e)_[u])
   5-Aminolevulinic acid [extracellular space] => 5-Aminolevulinic acid [compartment u]

6010. Exchange of 5-Amino-4-Oxopentanoate (from[e] toblood) (Spleen_EX_5aop(e)_[bc])
   5-Aminolevulinic acid [extracellular space] <=> 5-Aminolevulinic acid [bc]

6011. Exchange of 5-Amino-4-Oxopentanoate (from[e] toblood) (Lung_EX_5aop(e)_[bc])
   5-Aminolevulinic acid [extracellular space] <=> 5-Aminolevulinic acid [bc]

6012. Exchange of 5-Amino-4-Oxopentanoate (from[e] toblood) (Adipocytes_EX_5aop(e)_[bc])
   5-Aminolevulinic acid [extracellular space] <=> 5-Aminolevulinic acid [bc]

6013. Exchange of 5-Amino-4-Oxopentanoate (from[e] toblood) (Retina_EX_5aop(e)_[bc])
   5-Aminolevulinic acid [extracellular space] <=> 5-Aminolevulinic acid [bc]

6014. Exchange of 5-Amino-4-Oxopentanoate (from[e] toblood) (Heart_EX_5aop(e)_[bc])
   5-Aminolevulinic acid [extracellular space] <=> 5-Aminolevulinic acid [bc]

6015. Exchange of 5-Amino-4-Oxopentanoate (from[e] toblood) (Agland_EX_5aop(e)_[bc])
   5-Aminolevulinic acid [extracellular space] <=> 5-Aminolevulinic acid [bc]

6016. Exchange of 5-Amino-4-Oxopentanoate (from[e] toblood) (Thyroidgland_EX_5aop(e)_[bc])
   5-Aminolevulinic acid [extracellular space] <=> 5-Aminolevulinic acid [bc]

6017. Exchange of 5-Amino-4-Oxopentanoate (from[e] toblood) (Pthyroidgland_EX_5aop(e)_[bc])
   5-Aminolevulinic acid [extracellular space] <=> 5-Aminolevulinic acid [bc]

6018. Exchange of 5-Amino-4-Oxopentanoate (from[e] toblood) (Stomach_EX_5aop(e)_[bc])
   5-Aminolevulinic acid [extracellular space] <=> 5-Aminolevulinic acid [bc]

6019. Exchange of 5-Amino-4-Oxopentanoate (from[e] toblood) (Ovary_EX_5aop(e)_[bc])
   5-Aminolevulinic acid [extracellular space] <=> 5-Aminolevulinic acid [bc]

6020. Exchange of 5-Amino-4-Oxopentanoate (from[e] toblood) (Breast_EX_5aop(e)_[bc])
   5-Aminolevulinic acid [extracellular space] <=> 5-Aminolevulinic acid [bc]

6021. Exchange of 5-Amino-4-Oxopentanoate (from[e] toblood) (Bcells_EX_5aop(e)_[bc])
   5-Aminolevulinic acid [extracellular space] <=> 5-Aminolevulinic acid [bc]

6022. Exchange of 5-Amino-4-Oxopentanoate (from[e] toblood) (CD4Tcells_EX_5aop(e)_[bc])
   5-Aminolevulinic acid [extracellular space] <=> 5-Aminolevulinic acid [bc]

6023. Exchange of 5-Amino-4-Oxopentanoate (from[e] toblood) (Nkcells_EX_5aop(e)_[bc])
   5-Aminolevulinic acid [extracellular space] <=> 5-Aminolevulinic acid [bc]

6024. Exchange of 5-Amino-4-Oxopentanoate (from[e] toblood) (Monocyte_EX_5aop(e)_[bc])
   5-Aminolevulinic acid [extracellular space] <=> 5-Aminolevulinic acid [bc]

6025. Exchange of 5-Amino-4-Oxopentanoate (from[e] toblood) (Platelet_EX_5aop(e)_[bc])
   5-Aminolevulinic acid [extracellular space] <=> 5-Aminolevulinic acid [bc]

6026. Exchange of 5-Amino-4-Oxopentanoate (from[e] toblood) (RBC_EX_5aop(e)_[bc])
   5-Aminolevulinic acid [extracellular space] <=> 5-Aminolevulinic acid [bc]

6027. 5-Aminolevulinate Mitochondrial TransportTransport of 5-Amino-4-Oxopentanoate, Proton Symport5-Aminolevulinate Transport in via Proton Symport (BBB) (BBB_5AOP[CSF]upt)
   5-Aminolevulinic acid [bc] => 5-Aminolevulinic acid [csf]

6028. Exchange of 5-Amino-4-Oxopentanoate (from[e] tocerebrospinal fluid) (Brain_EX_5aop(e)_[csf])
   5-Aminolevulinic acid [extracellular space] <=> 5-Aminolevulinic acid [csf]

6029. 5-Aminolevulinate Mitochondrial TransportTransport of 5-Amino-4-Oxopentanoate, Proton Symport5-Aminolevulinate Transport in via Proton Symport (BBB) (BBB_5AOP[CSF]exp)
   5-Aminolevulinic acid [csf] => 5-Aminolevulinic acid [bc]